One subsystem of C_beijerinckii_13821 (DriesClose/Validation-PaRMMoSaHN), a genome-scale metabolic model of an organism or community that the file does not name: 5 reactions and 6 genes.

1. lysine racemase, EC 5.1.1.10, 5.1.1.5
   L-Lysine <=> D-Lysine  (cytosol)
   Genes: EGBHEG_10845

2. L-2-Aminoadipate-6-semialdehyde:NAD(P)+ 6-oxidoreductase, EC 1.2.1.31
   PPi + alpha-Aminoadipoyl-C6-AMP => ATP + L-2-Aminoadipate  (cytosol)
   Genes: EGBHEG_04120 or EGBHEG_26450

3. L-2-Aminoadipate:2-oxoglutarate aminotransferase, EC 2.6.1.39
   2-Oxoglutarate + L-2-Aminoadipate <=> L-Glutamate + 2-Oxoadipate  (cytosol)
   Genes: EGBHEG_01645 or EGBHEG_10265 or EGBHEG_11245

4. L-2-Aminoadipate-6-semialdehyde:NAD+ 6-oxidoreductase, EC 1.2.1.31
   H2O + NAD + 2-Aminoadipate 6-semialdehyde <=> 2 H+ + NADH + L-2-Aminoadipate  (cytosol)
   Genes: EGBHEG_04120 or EGBHEG_26450

5. L-2-Aminoadipate-6-semialdehyde:NADP+ 6-oxidoreductase, EC 1.2.1.31
   H2O + NADP + 2-Aminoadipate 6-semialdehyde <=> 2 H+ + NADPH + L-2-Aminoadipate  (cytosol)
   Genes: EGBHEG_04120 or EGBHEG_26450

Subsystem: L-lysine degradation V